Amino sugar and nucleotide sugar metabolism in Mycoplasma putrefaciens KS1
Subsystem of KBase model GCF_000224105.1, a genome-scale metabolic model of Mycoplasma putrefaciens KS1. It holds 3 reactions.
The model file names no subsystems; reactions are grouped by the subsystem or pathway that their identifiers have in BiGG, VMH, KEGG or MetaCyc, so a group may be only a fragment of its pathway.

reaction | equation | compartment | EC | gene rule | PMID
Phosphoenolpyruvate:UDP-N-acetyl-D-glucosamine 1-carboxyvinyl-transferase | UDP-N-acetylglucosamine + Phosphoenolpyruvate → Phosphate + UDP-N-acetylglucosamine enolpyruvate | cytosol | 2.5.1.7 | - | -
UDP-N-acetylmuramate:NADP+ oxidoreductase | NADPH + H+ + UDP-N-acetylglucosamine enolpyruvate → NADP + UDP-MurNAc | cytosol | 1.1.1.158, 1.3.1.98 | - | -
Acetyl-CoA:D-glucosamine-1-phosphate N-acetyltransferase | Acetyl-CoA + D-Glucosamine1-phosphate → CoA + H+ + N-Acetyl-D-glucosamine1-phosphate | cytosol | 2.3.1.157 | - | -